Phospholipid Biosynthesis CL(12:0/14:1(9Z)/15:0/23:1(11Z)) (PW758103)

Organism: Escherichia coli
Category: Metabolic

Description
Phospholipids are membrane components in E. coli. The major phospholipids of E. coli are phosphatidylethanolamine, phosphatidylglycerol and cardiolipin. All phospholipids contain sn-glycerol-3-phosphate esterified with fatty acids at the sn-1 and sn-2 positions. The reaction starts from a glycerone phosphate (dihydroxyacetone phosphate) produced in glycolysis. The glycerone phosphate is transformed to a sn-glycerol 3-phosphate (glycerol 3 phosphate) by NADPH driven glycerol-3-phosphate dehydrogenase. Sn-glycerol 3-phosphate is transformed to a 1-acyl-sn-glycerol 3-phosphate(1-oleyl-2-lyso-phosphatidate , 1-palmitoylglycerol 3-phosphate , 1-stearoyl-sn-glycerol 3-phosphate). This can be achieve by a sn-glycerol-3-phosphate 1-0-acyltransferase that interacts either with a long-chain acyl-CoA or with an acyl-[acp]. The 1-acyl-sn-glycerol 3-phosphate is transformed into a 1,2-diacyl-sn-glycerol 3-phosphate through a 1-acylglycerol-3-phosphate O-acyltransferase. This compound is then converted into a CPD-diacylglycerol through a CTP (phosphatidate cytididyltransferase. CPD-diacylglycerol can be transformed either to a L-1-phosphatidylserine or a L-1-phosphatidylglycerol-phosphate through a phosphatidylserine synthase or a phosphatidylglycerophosphate synthase respectively. The L-1-phosphatidylserine transforms into L-1-phosphatidylethanolamine through a phosphatidylserine decarboxylase, o the other hand L-1-phosphatidylglycerol-phosphate gets transformed into a L-1-phosphatidyl-glycerol through a phosphatidylglycerophosphatase. These 2 products combines produce a cardiolipin and a ethanolamine. The L-1 phosphatidyl-glycerol can also interact with cardiolipin synthase resulting in a glycerol and a cardiolipin.

References
PMID 26443744